De Novo Triacylglycerol Biosynthesis TG(18:1(11Z)/14:0/24:1(15Z)) (SMP0154700)

Organism: Bos taurus
Category: Metabolite Pathway / Metabolic
Propagated by homology from SMP0021668

Description
A triglyceride (TG, triacylglycerol, TAG, or triacylglyceride) is an ester derived from glycerol and three fatty acids. Triglycerides are the main constituents of body fat in humans and other animals, as well as vegetable fat. They are also present in the blood to enable the bidirectional transference of adipose fat and blood glucose from the liver, and are a major component of human skin oils. (Wikipedia) De novo biosynthesis of triglycerides is also known as the phosphatidic acid pathway, and it is mainly associated with the liver and adipose tissue. All membrane-localized enzymes are coloured dark green in the image. First, dihydroxyacetone phosphate (or glycerone phosphate) from glycolysis is used by the cytosolic enzyme glycerol-3-phosphate dehydrogenase [NAD(+)] to synthesize sn-glycerol 3-phosphate. Second, the mitochondrial outer membrane enzyme glycerol-3-phosphate acyltransferase esterifies an acyl-group to the sn-1 position of sn-glycerol 3-phosphate to form 1-acyl-sn-glycerol 3-phosphate (lysophosphatidic acid or LPA). The next three steps are localized to the endoplasmic reticulum membrane. The enzyme 1-acyl-sn-glycerol-3-phosphate acyltransferase converts LPA into phosphatidic acid (1,2-diacyl-sn-glycerol 3-phosphate) by esterifying an acyl-group to the sn-2 position of the glycerol backbone. Next, magnesium-dependent phosphatidate phosphatase catalyzes the conversion of phosphatidic acid into diacylglycerol. Last, the enzyme diacylglycerol O-acyltransferase synthesizes triacylglycerol from diacylglycerol and a fatty acyl-CoA.

References
PMID 16305752, PMID 16276094, PMID 11860120, PMID 19393038, PMID 11827942, PMID 12077321